Cardiolipin Biosynthesis CL(i-13:0/a-25:0/i-12:0/i-14:0) (SMP0056677, PW057595)

Organism: Homo sapiens
Category: Disease

Description
Cardiolipin (CL) is an important component of the inner mitochondrial membrane where it constitutes about 20% of the total lipid composition. It is essential for the optimal function of numerous enzymes that are involved in mitochondrial energy metabolism. (Wikipedia) Cardiolipin biosynthesis occurs mainly in the mitochondria, but there also exists an alternative synthesis route for CDP-diacylglycerol that takes place in the endoplasmic reticulum. This second route may supplement this pathway. All membrane-localized enzymes are coloured dark green in the image. First, dihydroxyacetone phosphate (or glycerone phosphate) from glycolysis is used by the cytosolic enzyme glycerol-3-phosphate dehydrogenase [NAD(+)] to synthesize sn-glycerol 3-phosphate. Second, the mitochondrial outer membrane enzyme glycerol-3-phosphate acyltransferase esterifies an acyl-group to the sn-1 position of sn-glycerol 3-phosphate to form 1-acyl-sn-glycerol 3-phosphate (lysophosphatidic acid or LPA). Third, the enzyme 1-acyl-sn-glycerol-3-phosphate acyltransferase converts LPA into phosphatidic acid (PA or 1,2-diacyl-sn-glycerol 3-phosphate) by esterifying an acyl-group to the sn-2 position of the glycerol backbone. PA is then transferred to the inner mitochondrial membrane to continue cardiolipin synthesis. Fourth, magnesium-dependent phosphatidate cytidylyltransferase catalyzes the conversion of PA into CDP-diacylglycerol. Fifth, CDP-diacylglycerol--glycerol-3-phosphate 3-phosphatidyltransferase synthesizes phosphatidylglycerophosphate (PGP). Sixth, phosphatidylglycerophosphatase and protein-tyrosine phosphatase dephosphorylates PGP to form phosphatidylglycerol (PG). Last, cardiolipin synthase catalyzes the synthesis of cardiolipin by transferring a phosphatidyl group from a second CDP-diacylglycerol to PG. It requires a divalent metal cation cofactor. Newly synthesized cardiolipins undergo remodeling, a process carried out by the enzyme tafazzin. A mutated tafazzin gene disrupts this post-synthetic remodeling and causes Barth syndrome (BTHS), an X-linked human disease (PMID: 16973164). BTHS patients seem to lack acyl specificity and consequently, many potential cardiolipin species can exist (PMID: 16226238).

Reactions and transport
1. NADH + Dihydroxyacetone phosphate + Hydrogen Ion => NAD + Glycerol 3-phosphate; enzyme: Glycerol-3-phosphate dehydrogenase [NAD(+)], cytoplasmic (GPD1)
2. Isotridecanoyl-CoA + Glycerol 3-phosphate => Coenzyme A + LPA(i-13:0/0:0); enzyme: Glycerol-3-phosphate acyltransferase 1, mitochondrial (GPAM)
3. LPA(i-13:0/0:0) + Anteisopentacosanoyl-CoA => Coenzyme A + PA(i-13:0/a-25:0); enzyme: 1-acyl-sn-glycerol-3-phosphate acyltransferase epsilon (AGPAT5)
4. Cytidine triphosphate + PA(i-13:0/a-25:0) => CDP-DG(i-13:0/a-25:0) + Pyrophosphate; enzyme: Phosphatidate cytidylyltransferase 2 (CDS2); EC 2.7.7.41
5. CDP-DG(i-13:0/a-25:0) + Glycerol 3-phosphate => Cytidine monophosphate + PGP(i-13:0/a-25:0); enzyme: CDP-diacylglycerol--glycerol-3-phosphate 3-phosphatidyltransferase, mitochondrial (PGS1); EC 2.7.8.5
6. Water + PGP(i-13:0/a-25:0) => PG(i-13:0/a-25:0) + Phosphate; enzyme: Phosphatidylglycerophosphatase and protein-tyrosine phosphatase 1 (PTPMT1)
7. PG(i-13:0/a-25:0) + CDP-DG(i-12:0/i-14:0) => Cytidine monophosphate + CL(i-13:0/a-25:0/i-12:0/i-14:0); enzyme: Cardiolipin synthase (CRLS1)

Linked pathways
Glycolysis via Dihydroxyacetone phosphate

Proteins
Phosphatidate cytidylyltransferase 2 (CDS2, O95674); Cardiolipin synthase (CRLS1, Q9UJA2); CDP-diacylglycerol--glycerol-3-phosphate 3-phosphatidyltransferase, mitochondrial (PGS1, Q32NB8); Glycerol-3-phosphate acyltransferase 1, mitochondrial (GPAM, Q9HCL2); Glycerol-3-phosphate dehydrogenase [NAD(+)], cytoplasmic (GPD1, P21695); Phosphatidylglycerophosphatase and protein-tyrosine phosphatase 1 (PTPMT1, Q8WUK0); 1-acyl-sn-glycerol-3-phosphate acyltransferase epsilon (AGPAT5, Q9NUQ2)

Metabolites
Anteisopentacosanoyl-CoA; CDP-DG(i-12:0/i-14:0); CDP-DG(i-13:0/a-25:0); CL(i-13:0/a-25:0/i-12:0/i-14:0); Coenzyme A; Cytidine monophosphate; Cytidine triphosphate; Dihydroxyacetone phosphate; Glycerol 3-phosphate; Hydrogen Ion; Isotridecanoyl-CoA; LPA(i-13:0/0:0); NAD; NADH; PA(i-13:0/a-25:0); PG(i-13:0/a-25:0); PGP(i-13:0/a-25:0); Phosphate; Pyrophosphate; Water

References
PMID 16678169, PMID 21173190, PMID 22409430, PMID 18238778, PMID 16460752, PMID 24549054, PMID 7772607, PMID 14702039, PMID 17974005